Vitamin B6 metabolism in Staphylococcus aureus (strain ECT-R 2)
Subsystem of Path2Models BMID000000142376, a genome-scale metabolic model of Staphylococcus aureus (strain ECT-R 2). It holds 8 reactions and 4 genes.
The model assigns no subsystems; reactions are grouped by the KEGG pathway of their KEGG reaction, so a group may be only a fragment of its pathway. Arrows are two-way because the pipeline did not curate directions.

1. ATP:pyridoxal 5'-phosphotransferase, EC 2.7.1.35
   H(+) + pyridoxamine 5'-phosphate(1-) + ADP <=> ATP + pyridoxaminium(1+)  (intracellular)
   Genes: ECTR2_533

2. pyridoxamine-5'-phosphate phosphohydrolase, EC 3.1.3.74
   H2O + pyridoxamine 5'-phosphate(1-) <=> pyridoxaminium(1+) + phosphate  (intracellular)
   Genes: ECTR2_533

3. ATP:pyridoxine 5'-phosphotransferase, EC 2.7.1.-, 2.7.1.35
   H(+) + pyridoxine 5'-phosphate(2-) + ADP <=> ATP + pyridoxine  (intracellular)
   Genes: ECTR2_533

4. pyridoxine-5'-phosphate phosphohydrolase, EC 3.1.3.74
   H2O + pyridoxine 5'-phosphate(2-) <=> pyridoxine + phosphate  (intracellular)
   Genes: ECTR2_533

5. O-Phospho-4-hydroxy-L-threonine phospho-lyase (adding water), EC 4.2.3.1
   H2O + 4-(phosphonooxy)-L-threonine <=> 4-hydroxy-L-threonine + phosphate  (intracellular)
   Genes: ECTR2_1188

6. Pyridoxal 5-phosphate synthase, EC 4.3.3.6
   H(+) + pyridoxal 5'-phosphate + 3 H2O + L-glutamate + phosphate <=> D-ribulose 5-phosphate(2-) + L-glutamine zwitterion + D-glyceraldehyde 3-phosphate  (intracellular)
   Genes: ECTR2_473 or ECTR2_472

7. ATP:pyridoxal 5'-phosphotransferase, EC 2.7.1.35
   H(+) + pyridoxal 5'-phosphate + ADP <=> ATP + pyridoxal  (intracellular)
   Genes: ECTR2_533

8. pyridoxal-5'-phosphate phosphohydrolase, EC 3.1.3.74
   pyridoxal + phosphate <=> pyridoxal 5'-phosphate + H2O  (intracellular)
   Genes: ECTR2_533